A KEGG organism pathway
Organism: Campylobacter coli 76339 (Prokaryotes > Bacteria > Campylobacterota > Campylobacter)
Projected from a reference pathway through KEGG orthologs, so not all of it need apply to this organism.

## Reactions
- O-1-Alk-1-enyl-2-acyl-sn-glycero-3-phosphoethanolamine => 1-(1-Alkenyl)-sn-glycero-3-phosphoethanolamine. O-1-Alk-1-enyl-2-acyl-sn-glycero-3-phosphoethanolamine + H2O <=> 1-(1-Alkenyl)-sn-glycero-3-phosphoethanolamine + Carboxylate (R07379, EC 3.1.1.4). Catalysed by phospholipase A1/A2: Phospholipase A1 precursor (BN865_07870c).
- 1-Radyl-2-acyl-sn-glycero-3-phosphocholine => 1-Organyl-2-lyso-sn-glycero-3-phosphocholine. 1-Radyl-2-acyl-sn-glycero-3-phosphocholine + H2O <=> 1-Organyl-2-lyso-sn-glycero-3-phosphocholine + Carboxylate (R07387, EC 3.1.1.4). Catalysed by phospholipase A1/A2: Phospholipase A1 precursor.

Name of this pathway: Ether lipid metabolism - Campylobacter coli 76339
KEGG pathway ccol00565
Class: Metabolism > Lipid metabolism
